Pyrimidine catabolism in Thermus scotoductus DSM 8553
Subsystem of AGORA2 Thermus scotoductus DSM 8553, a genome-scale metabolic model of Thermus scotoductus DSM 8553, version 2.01. It holds 9 reactions and 4 genes.

reaction | equation | compartment | EC | gene rule | PMID
NTD1: 5-Nucleotidase (dUMP) | dUMP + H2O → Deoxyuridine + phosphate | cytosol | 3.1.3.5, 3.1.3.89 | F604_RS0107055 or (surE [F604_RS0106275] or surE [F604_RS0109100]) | -
NTD2: 5-Nucleotidase (UMP) | H2O + UMP → phosphate + Uridine | cytosol | 3.1.3.5 | F604_RS0107055 | -
PYNP2r: Pyrimidine-Nucleoside Phosphorylase (Uracil) | phosphate + Uridine ⇌ alpha-D-Ribose 1-phosphate + uracil | cytosol | 2.4.2.2, 2.4.2.3 | F604_RS0107930 | -
PYNP1: pyrimidine-nucleoside phosphorylase (cytosine) | cytosine + alpha-D-Ribose 1-phosphate → Cytidine + phosphate | cytosol | 2.4.2.2 | F604_RS0107930 | -
CYTD: Cytidine Deaminase | Cytidine + H2O + H+ → Ammonium + Uridine | cytosol | 3.5.4.5 | cdd [F604_RS0101245] | -
NTD3: 5-Nucleotidase (dCMP) | dCMP + H2O → Deoxycytidine + phosphate | cytosol | 3.1.3.5, 3.1.3.89 | F604_RS0107055 | -
DCYTD: Deoxycytidine Deaminase | Deoxycytidine + H2O + H+ → Deoxyuridine + Ammonium | cytosol | 3.5.4.5 | cdd [F604_RS0101245] | -
NTD4: 5-Nucleotidase (CMP) | CMP + H2O → Cytidine + phosphate | cytosol | 3.1.3.5, 3.1.3.91 | F604_RS0107055 | -
NTD5: 5-Nucleotidase (dTMP) | dTMP + H2O → phosphate + Thymidine | cytosol | 3.1.3.35, 3.1.3.5, 3.1.3.89 | F604_RS0107055 | -